Pyruvate metabolism in Lactobacillus paracasei Zhang
Subsystem of AGORA2 Lactobacillus paracasei Zhang, a genome-scale metabolic model of Lactobacillus paracasei Zhang, version 2.01. It holds 25 reactions and 44 genes.
Reactions are grouped by the subsystem they have in other AGORA2 strains.

1. L-Citramalyl-CoA hydro-lyase
   (3S)-citramalyl-CoA(5-) <=> H2O + itaconyl-CoA(5-)  (cytoplasm)
   Genes: WP_003571577.1

2. aldehyde dehydrogenase (aminoacetaldehyde, nad[c]), EC 1.2.1.3
   Aminoacetaldehyde + H2O + NAD+ <=> Glycine + 2 H+ + NADH  (cytoplasm)
   Genes: WP_003588856.1

3. Acyl-CoA hydrolase
   Acyl coenzyme A + H2O <=> R total + CoA + 2 H+  (cytoplasm)
   Genes: LCAZH_RS09180

4. (R)-Acetoin racemase
   (R)-Acetoin <=> (S)-Acetoin  (cytoplasm)
   Genes: LCAZH_RS07715 or WP_003564711.1

5. alcohol dehydrogenase (glycerol), EC 1.1.1.1
   D-Glyceraldehyde + H+ + NADH <=> Glycerol + NAD+  (cytoplasm)
   Genes: LCAZH_RS03570 or WP_003568411.1 or LCAZH_RS00145 or LCAZH_RS10390

6. alcohol dehydrogenase (butanol), EC 1.1.1.-
   butanol + NAD+ <=> Butanal + H+ + NADH  (cytoplasm)
   Genes: (LCAZH_RS09920 or WP_003605720.1) and unknown gene

7. Dihydroxyacetone phosphotransferase, EC 2.7.1.121
   glycerone + Phosphoenolpyruvate => Dihydroxyacetone phosphate + Pyruvate  (cytoplasm)
   Genes: LCAZH_RS02380 or LCAZH_RS02380 or LCAZH_RS02385 or LCAZH_RS02390

8. 2-Hydroxyethylenedicarboxylate carboxy-lyase (pyruvate-forming)
   CO2 + Pyruvate <=> enol-Oxaloacetate + H+  (cytoplasm)
   Genes: WP_003568058.1

9. 2-aceto-2-hydroxybutanoate synthase, EC 2.2.1.6
   2-Oxobutanoate + H+ + Pyruvate => (S)-2-Aceto-2-hydroxybutanoate + CO2  (cytoplasm)
   Genes: WP_003570709.1

10. D-Lactate Dehydrogenase, EC 1.1.1.28
   D-lactate + NAD+ <=> H+ + NADH + Pyruvate  (cytoplasm)
   Genes: LCAZH_RS00960 or LCAZH_RS10075 or LCAZH_RS00960 or LCAZH_RS10075

11. pyruvate formate lyase, EC 2.3.1.54
   CoA + Pyruvate => Acetyl-CoA + Formate  (cytoplasm)
   Genes: LCAZH_RS06740 or LCAZH_RS06745

12. acetaldehyde dehydrogenase (acetylating), EC 1.2.1.10
   Acetaldehyde + CoA + NAD+ <=> Acetyl-CoA + H+ + NADH  (cytoplasm)
   Genes: LCAZH_RS03570

13. Acetyl-CoA:carbon-dioxide ligase (ADP-forming), EC 6.4.1.2
   Acetyl-CoA + Carboxybiotin-carboxyl-carrier protein => Holocarboxylase (biotin covalent bound to Lys residue of apoC) + Malonyl-CoA  (cytoplasm)
   Genes: LCAZH_RS09850 and LCAZH_RS09855

14. phosphotransacetylase, EC 2.3.1.8
   Acetyl-CoA + phosphate <=> Acetyl phosphate + CoA  (cytoplasm)
   Genes: LCAZH_RS04650 or WP_003578382.1

15. acetate kinase, EC 2.7.2.1
   Acetate + ATP <=> Acetyl phosphate + ADP  (cytoplasm)
   Genes: LCAZH_RS10130 or WP_003566891.1 or LCAZH_RS01110 or WP_003562823.1

16. pyruvate oxidase, EC 1.2.2.2
   H2O + Pyruvate + Ubiquinone-8 => Acetate + CO2 + Ubiquinol-8  (cytoplasm)
   Genes: LCAZH_RS02445

17. pyruvate oxidase, EC 1.2.3.3
   H+ + O2 + phosphate + Pyruvate => Acetyl phosphate + CO2 + Hydrogen peroxide  (cytoplasm)
   Genes: LCAZH_RS10005 or LCAZH_RS08515 or WP_003605737.1 or WP_003566048.1 or WP_013245428.1

18. D-Lactate dehydrogenase irreversible, EC 1.1.2.4, 1.1.2.5
   2 Ferricytochrome c + D-lactate => 2 Ferrocytochrome C + 2 H+ + Pyruvate  (cytoplasm)
   Genes: LCAZH_RS10075 or LCAZH_RS00960

19. Lactaldehyde Dehydrogenase, EC 1.2.1.22
   H2O + (S)-lactaldehyde + NAD+ => 2 H+ + L-lactate + NADH  (cytoplasm)
   Genes: LCAZH_RS11325

20. S lactate acetaldehyde lyase formate forming
   L-lactate => Acetaldehyde + Formate  (cytoplasm)
   Genes: LCAZH_RS01650 or LCAZH_RS00250

21. L-Lactate dehydrogenase, irreversible
   2 Ferricytochrome c + L-lactate => 2 Ferrocytochrome C + 2 H+ + Pyruvate  (cytoplasm)
   Genes: WP_003563599.1 or WP_003662706.1 or LCAZH_RS12170 or LCAZH_RS11890 or LCAZH_RS06290 or LCAZH_RS02845

22. L-Lactate dehydrogenase (ubiquinone), EC 1.1.2.3
   L-lactate + Ubiquinone-8 => Pyruvate + Ubiquinol-8  (cytoplasm)
   Genes: WP_003563599.1 or LCAZH_RS02845 or LCAZH_RS12170 or WP_003662706.1 or LCAZH_RS11890 or LCAZH_RS06290

23. L-Lactate dehydrogenase (menaquinone), EC 1.1.2.3
   L-lactate + Menaquinone 8 => Menaquinol 8 + Pyruvate  (cytoplasm)
   Genes: WP_003563599.1 or LCAZH_RS12170 or WP_003662706.1 or LCAZH_RS11890 or LCAZH_RS06290 or LCAZH_RS02845

24. D-lactate dehydrogenase, EC 1.1.2.4
   D-lactate + Ubiquinone-8 => Pyruvate + Ubiquinol-8  (cytoplasm)
   Genes: LCAZH_RS00960 or LCAZH_RS10075

25. Malic Enzyme (NADP), EC 1.1.1.40
   L-malate + NADP+ => CO2 + NADPH + Pyruvate  (cytoplasm)
   Genes: LCAZH_RS13590